A KEGG organism pathway
Organism: Methanococcus maripaludis C5 (Prokaryotes > Archaea > Methanobacteriota > Methanococcus)
Genes are placed on KEGG's reference pathway by orthology. The organism may not use every step.

[Reactions]
  D-Ribose 5-phosphate + D-Glyceraldehyde 3-phosphate + L-Glutamine => Pyridoxal phosphate. D-Ribose 5-phosphate + D-Glyceraldehyde 3-phosphate + L-Glutamine <=> Pyridoxal phosphate + L-Glutamate + 3 H2O + Orthophosphate (R10089, EC 4.3.3.6). Catalysed by pyridoxal 5'-phosphate synthase pdxS subunit: MmarC5_1573; pyridoxal 5'-phosphate synthase pdxT subunit: MmarC5_1753.
  O-Phospho-4-hydroxy-L-threonine => 4-Hydroxy-L-threonine. O-Phospho-4-hydroxy-L-threonine + H2O <=> 4-Hydroxy-L-threonine + Orthophosphate (R05086, EC 4.2.3.1). Catalysed by threonine synthase: MmarC5_1541.

Name of this pathway: Vitamin B6 metabolism - Methanococcus maripaludis C5
KEGG pathway mmq00750
Class: Metabolism > Metabolism of cofactors and vitamins

[Modules complete in this genome]
  Pyridoxal phosphate biosynthesis, R5P + glyceraldehyde-3P + glutamine => pyridoxal-P (M00916)
